A KEGG organism pathway
Organism: Panicum virgatum (switchgrass) (Eukaryotes > Plants > Monocots > Grass family) (part 1 of 14)
Genes are placed on KEGG's reference pathway by orthology. The organism may not use every step.

Reaction sequence 1
1) Acetyl-[acyl-carrier protein] + Malonyl-[acyl-carrier protein] <=> Acetoacetyl-[acp]. Acetyl-[acyl-carrier protein] + Malonyl-[acyl-carrier protein] <=> Acetoacetyl-[acp] + CO2 + Acyl-carrier protein (R04355, EC 2.3.1.179). Catalysed by 3-oxoacyl-[acyl-carrier-protein] synthase II: 120641132, 120641546, 120649160, 120652111, 120654979, 120659028, 120661831, 120670173, 120682815, 120688077, 120694485, 120695605, 120702909.
2) Acetoacetyl-[acp] <=> (3R)-3-Hydroxybutanoyl-[acyl-carrier protein]. (3R)-3-Hydroxybutanoyl-[acyl-carrier protein] + NADP+ <=> Acetoacetyl-[acp] + NADPH + H+ (R04533, EC 1.1.1.100). Catalysed by 3-oxoacyl-[acyl-carrier protein] reductase: 120640680, 120644839, 120650887, 120650888, 120655792, 120657467, 120660167, 120662835, 120663042, 120682615, 120689215, 120689655, 120689656, 120689657, 120702770, 120706272.
3) (3R)-3-Hydroxybutanoyl-[acyl-carrier protein] <=> But-2-enoyl-[acyl-carrier protein]. (3R)-3-Hydroxybutanoyl-[acyl-carrier protein] <=> But-2-enoyl-[acyl-carrier protein] + H2O (R04428, EC 4.2.1.59). Catalysed by 3-hydroxyacyl-[acyl-carrier-protein] dehydratase: 120665366, 120679134, 120698576, 120711805.
4) But-2-enoyl-[acyl-carrier protein] <=> Butyryl-[acp]. Butyryl-[acp] + NAD+ <=> But-2-enoyl-[acyl-carrier protein] + NADH + H+ (R04429, EC 1.3.1.9). Catalysed by enoyl-[acyl-carrier protein] reductase I: 120660159, 120673796, 120679230, 120712057. Alternatively: Butyryl-[acp] + NADP+ <=> But-2-enoyl-[acyl-carrier protein] + NADPH + H+ (R04430, EC 1.3.1.10, 1.3.1.-). Catalysed by enoyl-[acyl-carrier protein] reductase I: 120660159, 120673796, 120679230, 120712057; mitochondrial enoyl-[acyl-carrier protein] reductase / trans-2-enoyl-CoA reductase: 120675555.
5) Butyryl-[acp] + Malonyl-[acyl-carrier protein] <=> 3-Oxohexanoyl-[acp]. Butyryl-[acp] + Malonyl-[acyl-carrier protein] <=> 3-Oxohexanoyl-[acp] + CO2 + Acyl-carrier protein (R04952, EC 2.3.1.179). Catalysed by 3-oxoacyl-[acyl-carrier-protein] synthase II: 120641132, 120641546, 120649160, 120652111, 120654979, 120659028, 120661831, 120670173, 120682815, 120688077, 120694485, 120695605, 120702909.
6) 3-Oxohexanoyl-[acp] <=> (3R)-3-Hydroxyhexanoyl-[acyl-carrier protein]. (3R)-3-Hydroxyhexanoyl-[acyl-carrier protein] + NADP+ <=> 3-Oxohexanoyl-[acp] + NADPH + H+ (R04953, EC 1.1.1.100). Catalysed by 3-oxoacyl-[acyl-carrier protein] reductase: 120640680, 120644839, 120650887, 120650888, 120655792, 120657467, 120660167, 120662835, 120663042, 120682615, 120689215, 120689655, 120689656, 120689657, 120702770, 120706272.
7) (3R)-3-Hydroxyhexanoyl-[acyl-carrier protein] <=> trans-Hex-2-enoyl-[acp]. (3R)-3-Hydroxyhexanoyl-[acyl-carrier protein] <=> trans-Hex-2-enoyl-[acp] + H2O (R04954, EC 4.2.1.59). Catalysed by 3-hydroxyacyl-[acyl-carrier-protein] dehydratase: 120665366, 120679134, 120698576, 120711805.
8) trans-Hex-2-enoyl-[acp] <=> Hexanoyl-[acp]. Hexanoyl-[acp] + NAD+ <=> trans-Hex-2-enoyl-[acp] + NADH + H+ (R04955, EC 1.3.1.9). Catalysed by enoyl-[acyl-carrier protein] reductase I: 120660159, 120673796, 120679230, 120712057. Alternatively: Hexanoyl-[acp] + NADP+ <=> trans-Hex-2-enoyl-[acp] + NADPH + H+ (R04956, EC 1.3.1.10, 1.3.1.-). Catalysed by enoyl-[acyl-carrier protein] reductase I: 120660159, 120673796, 120679230, 120712057; mitochondrial enoyl-[acyl-carrier protein] reductase / trans-2-enoyl-CoA reductase: 120675555.
9) Hexanoyl-[acp] + Malonyl-[acyl-carrier protein] <=> 3-Oxooctanoyl-[acp]. Hexanoyl-[acp] + Malonyl-[acyl-carrier protein] <=> 3-Oxooctanoyl-[acp] + CO2 + Acyl-carrier protein (R04957, EC 2.3.1.179). Catalysed by 3-oxoacyl-[acyl-carrier-protein] synthase II: 120641132, 120641546, 120649160, 120652111, 120654979, 120659028, 120661831, 120670173, 120682815, 120688077, 120694485, 120695605, 120702909.
10) 3-Oxooctanoyl-[acp] <=> (3R)-3-Hydroxyoctanoyl-[acyl-carrier protein]. (3R)-3-Hydroxyoctanoyl-[acyl-carrier protein] + NADP+ <=> 3-Oxooctanoyl-[acp] + NADPH + H+ (R04536, EC 1.1.1.100). Catalysed by 3-oxoacyl-[acyl-carrier protein] reductase: 120640680, 120644839, 120650887, 120650888, 120655792, 120657467, 120660167, 120662835, 120663042, 120682615, 120689215, 120689655, 120689656, 120689657, 120702770, 120706272.
11) (3R)-3-Hydroxyoctanoyl-[acyl-carrier protein] <=> trans-Oct-2-enoyl-[acp]. (3R)-3-Hydroxyoctanoyl-[acyl-carrier protein] <=> trans-Oct-2-enoyl-[acp] + H2O (R04537, EC 4.2.1.59). Catalysed by 3-hydroxyacyl-[acyl-carrier-protein] dehydratase: 120665366, 120679134, 120698576, 120711805.
12) trans-Oct-2-enoyl-[acp] <=> Octanoyl-[acp]. Octanoyl-[acp] + NAD+ <=> trans-Oct-2-enoyl-[acp] + NADH + H+ (R04958, EC 1.3.1.9). Catalysed by enoyl-[acyl-carrier protein] reductase I: 120660159, 120673796, 120679230, 120712057. Alternatively: Octanoyl-[acp] + NADP+ <=> trans-Oct-2-enoyl-[acp] + NADPH + H+ (R04959, EC 1.3.1.10, 1.3.1.-). Catalysed by enoyl-[acyl-carrier protein] reductase I: 120660159, 120673796, 120679230, 120712057; mitochondrial enoyl-[acyl-carrier protein] reductase / trans-2-enoyl-CoA reductase: 120675555.
13) Octanoyl-[acp] + Malonyl-[acyl-carrier protein] <=> 3-Oxodecanoyl-[acp]. Octanoyl-[acp] + Malonyl-[acyl-carrier protein] <=> 3-Oxodecanoyl-[acp] + CO2 + Acyl-carrier protein (R04960, EC 2.3.1.179). Catalysed by 3-oxoacyl-[acyl-carrier-protein] synthase II: 120641132, 120641546, 120649160, 120652111, 120654979, 120659028, 120661831, 120670173, 120682815, 120688077, 120694485, 120695605, 120702909.
14) 3-Oxodecanoyl-[acp] <=> (3R)-3-Hydroxydecanoyl-[acyl-carrier protein]. (3R)-3-Hydroxydecanoyl-[acyl-carrier protein] + NADP+ <=> 3-Oxodecanoyl-[acp] + NADPH (R04534, EC 1.1.1.100). Catalysed by 3-oxoacyl-[acyl-carrier protein] reductase: 120640680, 120644839, 120650887, 120650888, 120655792, 120657467, 120660167, 120662835, 120663042, 120682615, 120689215, 120689655, 120689656, 120689657, 120702770, 120706272.
15) (3R)-3-Hydroxydecanoyl-[acyl-carrier protein] <=> trans-Dec-2-enoyl-[acp]. (3R)-3-Hydroxydecanoyl-[acyl-carrier protein] <=> trans-Dec-2-enoyl-[acp] + H2O (R04535, EC 4.2.1.59). Catalysed by 3-hydroxyacyl-[acyl-carrier-protein] dehydratase: 120665366, 120679134, 120698576, 120711805.
16) trans-Dec-2-enoyl-[acp] <=> Decanoyl-[acp]. Decanoyl-[acp] + NAD+ <=> trans-Dec-2-enoyl-[acp] + NADH + H+ (R04961, EC 1.3.1.9). Catalysed by enoyl-[acyl-carrier protein] reductase I: 120660159, 120673796, 120679230, 120712057. Alternatively: Decanoyl-[acp] + NADP+ <=> trans-Dec-2-enoyl-[acp] + NADPH + H+ (R04962, EC 1.3.1.10, 1.3.1.-). Catalysed by enoyl-[acyl-carrier protein] reductase I: 120660159, 120673796, 120679230, 120712057; mitochondrial enoyl-[acyl-carrier protein] reductase / trans-2-enoyl-CoA reductase: 120675555.
17) Decanoyl-[acp] + Malonyl-[acyl-carrier protein] <=> 3-Oxododecanoyl-[acp]. Decanoyl-[acp] + Malonyl-[acyl-carrier protein] <=> 3-Oxododecanoyl-[acp] + CO2 + Acyl-carrier protein (R04963, EC 2.3.1.179). Catalysed by 3-oxoacyl-[acyl-carrier-protein] synthase II: 120641132, 120641546, 120649160, 120652111, 120654979, 120659028, 120661831, 120670173, 120682815, 120688077, 120694485, 120695605, 120702909.
18) 3-Oxododecanoyl-[acp] <=> (3R)-3-Hydroxydodecanoyl-[acyl-carrier protein]. (3R)-3-Hydroxydodecanoyl-[acyl-carrier protein] + NADP+ <=> 3-Oxododecanoyl-[acp] + NADPH + H+ (R04964, EC 1.1.1.100). Catalysed by 3-oxoacyl-[acyl-carrier protein] reductase: 120640680, 120644839, 120650887, 120650888, 120655792, 120657467, 120660167, 120662835, 120663042, 120682615, 120689215, 120689655, 120689656, 120689657, 120702770, 120706272.
19) (3R)-3-Hydroxydodecanoyl-[acyl-carrier protein] <=> trans-Dodec-2-enoyl-[acp]. (3R)-3-Hydroxydodecanoyl-[acyl-carrier protein] <=> trans-Dodec-2-enoyl-[acp] + H2O (R04965, EC 4.2.1.59). Catalysed by 3-hydroxyacyl-[acyl-carrier-protein] dehydratase: 120665366, 120679134, 120698576, 120711805.
20) trans-Dodec-2-enoyl-[acp] <=> Dodecanoyl-[acyl-carrier protein]. Dodecanoyl-[acyl-carrier protein] + NAD+ <=> trans-Dodec-2-enoyl-[acp] + NADH + H+ (R04724, EC 1.3.1.9). Catalysed by enoyl-[acyl-carrier protein] reductase I: 120660159, 120673796, 120679230, 120712057. Alternatively: Dodecanoyl-[acyl-carrier protein] + NADP+ <=> trans-Dodec-2-enoyl-[acp] + NADPH + H+ (R04725, EC 1.3.1.10, 1.3.1.-). Catalysed by enoyl-[acyl-carrier protein] reductase I: 120660159, 120673796, 120679230, 120712057; mitochondrial enoyl-[acyl-carrier protein] reductase / trans-2-enoyl-CoA reductase: 120675555.
21) Dodecanoyl-[acyl-carrier protein] + Malonyl-[acyl-carrier protein] <=> 3-Oxotetradecanoyl-[acp]. Dodecanoyl-[acyl-carrier protein] + Malonyl-[acyl-carrier protein] <=> 3-Oxotetradecanoyl-[acp] + CO2 + Acyl-carrier protein (R04726, EC 2.3.1.179). Catalysed by 3-oxoacyl-[acyl-carrier-protein] synthase II: 120641132, 120641546, 120649160, 120652111, 120654979, 120659028, 120661831, 120670173, 120682815, 120688077, 120694485, 120695605, 120702909.
22) 3-Oxotetradecanoyl-[acp] <=> (3R)-3-Hydroxytetradecanoyl-[acyl-carrier protein]. (3R)-3-Hydroxytetradecanoyl-[acyl-carrier protein] + NADP+ <=> 3-Oxotetradecanoyl-[acp] + NADPH + H+ (R04566, EC 1.1.1.100). Catalysed by 3-oxoacyl-[acyl-carrier protein] reductase: 120640680, 120644839, 120650887, 120650888, 120655792, 120657467, 120660167, 120662835, 120663042, 120682615, 120689215, 120689655, 120689656, 120689657, 120702770, 120706272.
23) (3R)-3-Hydroxytetradecanoyl-[acyl-carrier protein] <=> trans-Tetradec-2-enoyl-[acp]. (3R)-3-Hydroxytetradecanoyl-[acyl-carrier protein] <=> trans-Tetradec-2-enoyl-[acp] + H2O (R04568, EC 4.2.1.59). Catalysed by 3-hydroxyacyl-[acyl-carrier-protein] dehydratase: 120665366, 120679134, 120698576, 120711805.
24) trans-Tetradec-2-enoyl-[acp] <=> Tetradecanoyl-[acp]. Tetradecanoyl-[acp] + NAD+ <=> trans-Tetradec-2-enoyl-[acp] + NADH + H+ (R04966, EC 1.3.1.9). Catalysed by enoyl-[acyl-carrier protein] reductase I: 120660159, 120673796, 120679230, 120712057. Alternatively: Tetradecanoyl-[acp] + NADP+ <=> trans-Tetradec-2-enoyl-[acp] + NADPH + H+ (R04967, EC 1.3.1.10, 1.3.1.-). Catalysed by enoyl-[acyl-carrier protein] reductase I: 120660159, 120673796, 120679230, 120712057; mitochondrial enoyl-[acyl-carrier protein] reductase / trans-2-enoyl-CoA reductase: 120675555.
25) Tetradecanoyl-[acp] + Malonyl-[acyl-carrier protein] <=> 3-Oxohexadecanoyl-[acp]. Tetradecanoyl-[acp] + Malonyl-[acyl-carrier protein] <=> 3-Oxohexadecanoyl-[acp] + CO2 + Acyl-carrier protein (R04968, EC 2.3.1.179). Catalysed by 3-oxoacyl-[acyl-carrier-protein] synthase II: 120641132, 120641546, 120649160, 120652111, 120654979, 120659028, 120661831, 120670173, 120682815, 120688077, 120694485, 120695605, 120702909.
26) 3-Oxohexadecanoyl-[acp] <=> (3R)-3-Hydroxypalmitoyl-[acyl-carrier protein]. (3R)-3-Hydroxypalmitoyl-[acyl-carrier protein] + NADP+ <=> 3-Oxohexadecanoyl-[acp] + NADPH + H+ (R04543, EC 1.1.1.100). Catalysed by 3-oxoacyl-[acyl-carrier protein] reductase: 120640680, 120644839, 120650887, 120650888, 120655792, 120657467, 120660167, 120662835, 120663042, 120682615, 120689215, 120689655, 120689656, 120689657, 120702770, 120706272.
27) (3R)-3-Hydroxypalmitoyl-[acyl-carrier protein] <=> trans-Hexadec-2-enoyl-[acp]. (3R)-3-Hydroxypalmitoyl-[acyl-carrier protein] <=> trans-Hexadec-2-enoyl-[acp] + H2O (R04544, EC 4.2.1.59). Catalysed by 3-hydroxyacyl-[acyl-carrier-protein] dehydratase: 120665366, 120679134, 120698576, 120711805.
28) trans-Hexadec-2-enoyl-[acp] <=> Hexadecanoyl-[acp]. Hexadecanoyl-[acp] + NAD+ <=> trans-Hexadec-2-enoyl-[acp] + NADH + H+ (R04969, EC 1.3.1.9). Catalysed by enoyl-[acyl-carrier protein] reductase I: 120660159, 120673796, 120679230, 120712057. Alternatively: Hexadecanoyl-[acp] + NADP+ <=> trans-Hexadec-2-enoyl-[acp] + NADPH + H+ (R04970, EC 1.3.1.10, 1.3.1.-). Catalysed by enoyl-[acyl-carrier protein] reductase I: 120660159, 120673796, 120679230, 120712057; mitochondrial enoyl-[acyl-carrier protein] reductase / trans-2-enoyl-CoA reductase: 120675555.

Reaction sequence 2
1) Palmitoyl-CoA <=> trans-Hexadec-2-enoyl-CoA. Palmitoyl-CoA + FAD <=> trans-Hexadec-2-enoyl-CoA + FADH2 (R01279, EC 1.3.3.6, 1.3.8.7). Catalysed by acyl-CoA oxidase: 120667303, 120667306, 120669843, 120675654, 120684567, 120697535, 120702698, 120703671, 120703685, 120704807, 120705913; acyl-CoA dehydrogenase: 120662163, 120694837.
2) trans-Hexadec-2-enoyl-CoA <=> (S)-3-Hydroxyhexadecanoyl-CoA. (S)-3-Hydroxyhexadecanoyl-CoA <=> trans-Hexadec-2-enoyl-CoA + H2O (R04738, EC 4.2.1.17). Catalysed by enoyl-CoA hydratase: 120652596, 120687554; enoyl-CoA hydratase/3-hydroxyacyl-CoA dehydrogenase: 120655368, 120665743, 120672320, 120697632, 120698970, 120706866.
3) (S)-3-Hydroxyhexadecanoyl-CoA <=> 3-Oxopalmitoyl-CoA. (S)-3-Hydroxyhexadecanoyl-CoA + NAD+ <=> 3-Oxopalmitoyl-CoA + NADH + H+ (R04737, EC 1.1.1.211, 1.1.1.35). Catalysed by enoyl-CoA hydratase/3-hydroxyacyl-CoA dehydrogenase: 120655368, 120665743, 120672320, 120697632, 120698970, 120706866.
4) 3-Oxopalmitoyl-CoA <=> Tetradecanoyl-CoA + Acetyl-CoA. Tetradecanoyl-CoA + Acetyl-CoA <=> CoA + 3-Oxopalmitoyl-CoA (R03991, EC 2.3.1.16). Catalysed by acetyl-CoA acyltransferase 1: 120646600, 120650871, 120657619, 120691124.
5) Tetradecanoyl-CoA <=> trans-Tetradec-2-enoyl-CoA. Tetradecanoyl-CoA + FAD <=> trans-Tetradec-2-enoyl-CoA + FADH2 (R03990, EC 1.3.3.6, 1.3.8.7). Catalysed by acyl-CoA oxidase: 120667303, 120667306, 120669843, 120675654, 120684567, 120697535, 120702698, 120703671, 120703685, 120704807, 120705913; acyl-CoA dehydrogenase: 120662163, 120694837.
6) trans-Tetradec-2-enoyl-CoA <=> (S)-3-Hydroxytetradecanoyl-CoA. (S)-3-Hydroxytetradecanoyl-CoA <=> trans-Tetradec-2-enoyl-CoA + H2O (R04740, EC 4.2.1.17). Catalysed by enoyl-CoA hydratase: 120652596, 120687554; enoyl-CoA hydratase/3-hydroxyacyl-CoA dehydrogenase: 120655368, 120665743, 120672320, 120697632, 120698970, 120706866.
7) (S)-3-Hydroxytetradecanoyl-CoA <=> 3-Oxotetradecanoyl-CoA. (S)-3-Hydroxytetradecanoyl-CoA + NAD+ <=> 3-Oxotetradecanoyl-CoA + NADH (R04739, EC 1.1.1.211, 1.1.1.35). Catalysed by enoyl-CoA hydratase/3-hydroxyacyl-CoA dehydrogenase: 120655368, 120665743, 120672320, 120697632, 120698970, 120706866.
8) 3-Oxotetradecanoyl-CoA <=> Lauroyl-CoA + Acetyl-CoA. Lauroyl-CoA + Acetyl-CoA <=> CoA + 3-Oxotetradecanoyl-CoA (R03858, EC 2.3.1.16). Catalysed by acetyl-CoA acyltransferase 1: 120646600, 120650871, 120657619, 120691124.
9) Lauroyl-CoA <=> 2-trans-Dodecenoyl-CoA. Lauroyl-CoA + FAD <=> 2-trans-Dodecenoyl-CoA + FADH2 (R03857, EC 1.3.3.6, 1.3.8.7). Catalysed by acyl-CoA oxidase: 120667303, 120667306, 120669843, 120675654, 120684567, 120697535, 120702698, 120703671, 120703685, 120704807, 120705913; acyl-CoA dehydrogenase: 120662163, 120694837.
10) 2-trans-Dodecenoyl-CoA <=> (S)-3-Hydroxydodecanoyl-CoA. (S)-3-Hydroxydodecanoyl-CoA <=> 2-trans-Dodecenoyl-CoA + H2O (R04170, EC 4.2.1.17). Catalysed by enoyl-CoA hydratase: 120652596, 120687554; enoyl-CoA hydratase/3-hydroxyacyl-CoA dehydrogenase: 120655368, 120665743, 120672320, 120697632, 120698970, 120706866.
11) (S)-3-Hydroxydodecanoyl-CoA <=> 3-Oxododecanoyl-CoA. (S)-3-Hydroxydodecanoyl-CoA + NAD+ <=> 3-Oxododecanoyl-CoA + NADH + H+ (R04741, EC 1.1.1.211, 1.1.1.35). Catalysed by enoyl-CoA hydratase/3-hydroxyacyl-CoA dehydrogenase: 120655368, 120665743, 120672320, 120697632, 120698970, 120706866.
12) 3-Oxododecanoyl-CoA <=> Decanoyl-CoA + Acetyl-CoA. Decanoyl-CoA + Acetyl-CoA <=> CoA + 3-Oxododecanoyl-CoA (R04742, EC 2.3.1.16). Catalysed by acetyl-CoA acyltransferase 1: 120646600, 120650871, 120657619, 120691124.
13) Decanoyl-CoA <=> trans-Dec-2-enoyl-CoA. Decanoyl-CoA + FAD <=> trans-Dec-2-enoyl-CoA + FADH2 (R04754, EC 1.3.3.6, 1.3.8.7). Catalysed by acyl-CoA oxidase: 120667303, 120667306, 120669843, 120675654, 120684567, 120697535, 120702698, 120703671, 120703685, 120704807, 120705913; acyl-CoA dehydrogenase: 120662163, 120694837.
14) trans-Dec-2-enoyl-CoA <=> (S)-Hydroxydecanoyl-CoA. (S)-Hydroxydecanoyl-CoA <=> trans-Dec-2-enoyl-CoA + H2O (R04744, EC 4.2.1.17). Catalysed by enoyl-CoA hydratase: 120652596, 120687554; enoyl-CoA hydratase/3-hydroxyacyl-CoA dehydrogenase: 120655368, 120665743, 120672320, 120697632, 120698970, 120706866.
15) (S)-Hydroxydecanoyl-CoA <=> 3-Oxodecanoyl-CoA. (S)-Hydroxydecanoyl-CoA + NAD+ <=> 3-Oxodecanoyl-CoA + NADH + H+ (R04743, EC 1.1.1.211, 1.1.1.35). Catalysed by enoyl-CoA hydratase/3-hydroxyacyl-CoA dehydrogenase: 120655368, 120665743, 120672320, 120697632, 120698970, 120706866.
16) 3-Oxodecanoyl-CoA <=> Octanoyl-CoA + Acetyl-CoA. Octanoyl-CoA + Acetyl-CoA <=> CoA + 3-Oxodecanoyl-CoA (R03778, EC 2.3.1.16). Catalysed by acetyl-CoA acyltransferase 1: 120646600, 120650871, 120657619, 120691124.
17) Octanoyl-CoA <=> trans-Oct-2-enoyl-CoA. Octanoyl-CoA + FAD <=> trans-Oct-2-enoyl-CoA + FADH2 (R03777, EC 1.3.3.6, 1.3.8.7). Catalysed by acyl-CoA oxidase: 120667303, 120667306, 120669843, 120675654, 120684567, 120697535, 120702698, 120703671, 120703685, 120704807, 120705913; acyl-CoA dehydrogenase: 120662163, 120694837.
18) trans-Oct-2-enoyl-CoA <=> (S)-3-Hydroxyoctanoyl-CoA. (S)-3-Hydroxyoctanoyl-CoA <=> trans-Oct-2-enoyl-CoA + H2O (R04746, EC 4.2.1.17). Catalysed by enoyl-CoA hydratase: 120652596, 120687554; enoyl-CoA hydratase/3-hydroxyacyl-CoA dehydrogenase: 120655368, 120665743, 120672320, 120697632, 120698970, 120706866.
19) (S)-3-Hydroxyoctanoyl-CoA <=> 3-Oxooctanoyl-CoA. (S)-3-Hydroxyoctanoyl-CoA + NAD+ <=> 3-Oxooctanoyl-CoA + NADH + H+ (R04745, EC 1.1.1.211, 1.1.1.35). Catalysed by enoyl-CoA hydratase/3-hydroxyacyl-CoA dehydrogenase: 120655368, 120665743, 120672320, 120697632, 120698970, 120706866.
20) 3-Oxooctanoyl-CoA <=> Hexanoyl-CoA + Acetyl-CoA. Hexanoyl-CoA + Acetyl-CoA <=> CoA + 3-Oxooctanoyl-CoA (R04747, EC 2.3.1.16). Catalysed by acetyl-CoA acyltransferase 1: 120646600, 120650871, 120657619, 120691124.
21) Hexanoyl-CoA <=> trans-Hex-2-enoyl-CoA. Hexanoyl-CoA + FAD <=> trans-Hex-2-enoyl-CoA + FADH2 (R04751, EC 1.3.3.6, 1.3.8.7). Catalysed by acyl-CoA oxidase: 120667303, 120667306, 120669843, 120675654, 120684567, 120697535, 120702698, 120703671, 120703685, 120704807, 120705913; acyl-CoA dehydrogenase: 120662163, 120694837.
22) trans-Hex-2-enoyl-CoA <=> (S)-Hydroxyhexanoyl-CoA. (S)-Hydroxyhexanoyl-CoA <=> trans-Hex-2-enoyl-CoA + H2O (R04749, EC 4.2.1.17). Catalysed by enoyl-CoA hydratase: 120652596, 120687554; enoyl-CoA hydratase/3-hydroxyacyl-CoA dehydrogenase: 120655368, 120665743, 120672320, 120697632, 120698970, 120706866.
23) (S)-Hydroxyhexanoyl-CoA <=> 3-Oxohexanoyl-CoA. (S)-Hydroxyhexanoyl-CoA + NAD+ <=> 3-Oxohexanoyl-CoA + NADH + H+ (R04748, EC 1.1.1.211, 1.1.1.35). Catalysed by enoyl-CoA hydratase/3-hydroxyacyl-CoA dehydrogenase: 120655368, 120665743, 120672320, 120697632, 120698970, 120706866.
24) 3-Oxohexanoyl-CoA <=> Butanoyl-CoA + Acetyl-CoA. Acetyl-CoA + Butanoyl-CoA <=> CoA + 3-Oxohexanoyl-CoA (R01177, EC 2.3.1.16, 2.3.1.9). Catalysed by acetyl-CoA C-acetyltransferase: 120663769, 120677008, 120696895, 120706239; acetyl-CoA acyltransferase 1: 120646600, 120650871, 120657619, 120691124.
25) Butanoyl-CoA <=> Crotonoyl-CoA. Butanoyl-CoA + FAD <=> FADH2 + Crotonoyl-CoA (R01175, EC 1.3.3.6, 1.3.8.7). Catalysed by acyl-CoA oxidase: 120667303, 120667306, 120669843, 120675654, 120684567, 120697535, 120702698, 120703671, 120703685, 120704807, 120705913; acyl-CoA dehydrogenase: 120662163, 120694837.
26) Crotonoyl-CoA <=> (S)-3-Hydroxybutanoyl-CoA. (S)-3-Hydroxybutanoyl-CoA <=> Crotonoyl-CoA + H2O (R03026, EC 4.2.1.17). Catalysed by enoyl-CoA hydratase: 120652596, 120687554; enoyl-CoA hydratase/3-hydroxyacyl-CoA dehydrogenase: 120655368, 120665743, 120672320, 120697632, 120698970, 120706866.
27) (S)-3-Hydroxybutanoyl-CoA <=> Acetoacetyl-CoA. (S)-3-Hydroxybutanoyl-CoA + NAD+ <=> Acetoacetyl-CoA + NADH + H+ (R01975, EC 1.1.1.35). Catalysed by enoyl-CoA hydratase/3-hydroxyacyl-CoA dehydrogenase: 120655368, 120665743, 120672320, 120697632, 120698970, 120706866.
28) Acetoacetyl-CoA <=> Acetyl-CoA. 2 Acetyl-CoA <=> CoA + Acetoacetyl-CoA (R00238, EC 2.3.1.16, 2.3.1.9). Catalysed by acetyl-CoA C-acetyltransferase: 120663769, 120677008, 120696895, 120706239; acetyl-CoA acyltransferase 1: 120646600, 120650871, 120657619, 120691124.

Reaction sequence 3 (genes listed for only part of it)
1) (S)-2,3-Epoxysqualene <=> Cycloartenol (R03200, EC 5.4.99.8). Catalysed by cycloartenol synthase: 120645971, 120646390, 120654621, 120654622.
2) Cycloartenol <=> 24-Methylidenecycloartanol. Cycloartenol + S-Adenosyl-L-methionine <=> 24-Methylidenecycloartanol + S-Adenosyl-L-homocysteine (R07481, EC 2.1.1.41). Catalysed by sterol 24-C-methyltransferase: 120639714, 120644214, 120644215, 120644245, 120645629, 120649372, 120659670, 120665784.
3) 24-Methylidenecycloartanol <=> 3beta-Hydroxy-4beta,14alpha-dimethyl-9beta,19-cyclo-5alpha-ergost-24(24(1))-en-4alpha-carboxylate. 24-Methylidenecycloartanol + 6 Ferrocytochrome b5 + 3 Oxygen + 6 H+ <=> 3beta-Hydroxy-4beta,14alpha-dimethyl-9beta,19-cyclo-5alpha-ergost-24(24(1))-en-4alpha-carboxylate + 6 Ferricytochrome b5 + 4 H2O (R12377, EC 1.14.18.10). Catalysed by plant 4,4-dimethylsterol C-4alpha-methyl-monooxygenase: 120647612, 120651800, 120673669, 120686746, 120688009, 120691786, 120693297, 120707052.
4) 3beta-Hydroxy-4beta,14alpha-dimethyl-9beta,19-cyclo-5alpha-ergost-24(24(1))-en-4alpha-carboxylate <=> Cycloeucalenone. 3beta-Hydroxy-4beta,14alpha-dimethyl-9beta,19-cyclo-5alpha-ergost-24(24(1))-en-4alpha-carboxylate + NAD+ <=> Cycloeucalenone + NADH + CO2 + H+ (R12371, EC 1.1.1.418). Catalysed by plant 3beta-hydroxysteroid-4alpha-carboxylate 3-dehydrogenase: 120652105, 120652106, 120661244, 120684071, 120690955.
5) Cycloeucalenone <=> Cycloeucalenol. Reaction R12399. No gene is listed for this step.
6) Cycloeucalenol <=> Obtusifoliol (R03775, EC 5.5.1.9). Catalysed by cycloeucalenol cycloisomerase: 120664159, 120697355.
7) Obtusifoliol <=> 4alpha-Methyl-5alpha-ergosta-8,14,24(28)-trien-3beta-ol. Obtusifoliol + 3 [Reduced NADPH---hemoprotein reductase] + 3 Oxygen <=> 4alpha-Methyl-5alpha-ergosta-8,14,24(28)-trien-3beta-ol + Formate + 3 [Oxidized NADPH---hemoprotein reductase] + 4 H2O (R05731, EC 1.14.14.154). Catalysed by sterol 14alpha-demethylase: 120644517, 120644719, 120659196, 120662878, 120686895.
8) 4alpha-Methyl-5alpha-ergosta-8,14,24(28)-trien-3beta-ol <=> 4alpha-Methylfecosterol. 4alpha-Methyl-5alpha-ergosta-8,14,24(28)-trien-3beta-ol + NADPH + H+ <=> 4alpha-Methylfecosterol + NADP+ (R07483, EC 1.3.1.70). Catalysed by Delta14-sterol reductase: 120659991, 120671076.
9) 4alpha-Methylfecosterol <=> 24-Methylenelophenol (R07484, EC 5.3.3.5). Catalysed by cholestenol Delta-isomerase: 120676528, 120676529, 120706290, 120706291, 120706299.
10) 24-Methylenelophenol <=> 24-Ethylidenelophenol. S-Adenosyl-L-methionine + 24-Methylenelophenol <=> S-Adenosyl-L-homocysteine + 24-Ethylidenelophenol (R05776, EC 2.1.1.143). Catalysed by 24-methylenesterol C-methyltransferase: 120647389, 120688359.
11) 24-Ethylidenelophenol <=> 4alpha-Carboxy-stigmasta-7,24(24(1))-dien-3beta-ol. 24-Ethylidenelophenol + 6 Ferrocytochrome b5 + 3 Oxygen + 6 H+ <=> 4alpha-Carboxy-stigmasta-7,24(24(1))-dien-3beta-ol + 6 Ferricytochrome b5 + 4 H2O (R12379, EC 1.14.18.11). Catalysed by plant 4alpha-monomethylsterol monooxygenase: 120645322, 120673040, 120685455, 120707392.
12) 4alpha-Carboxy-stigmasta-7,24(24(1))-dien-3beta-ol <=> Avenastenone. 4alpha-Carboxy-stigmasta-7,24(24(1))-dien-3beta-ol + NAD+ <=> Avenastenone + NADH + CO2 + H+ (R12376, EC 1.1.1.418). Catalysed by plant 3beta-hydroxysteroid-4alpha-carboxylate 3-dehydrogenase: 120652105, 120652106, 120661244, 120684071, 120690955.
13) Avenastenone <=> Delta7-Avenasterol. Reaction R12401. No gene is listed for this step.
14) Delta7-Avenasterol <=> 5-Dehydroavenasterol. Delta7-Avenasterol + 2 Ferrocytochrome b5 + Oxygen + 2 H+ <=> 5-Dehydroavenasterol + 2 Ferricytochrome b5 + 2 H2O (R07486, EC 1.14.19.20). Catalysed by Delta7-sterol 5-desaturase: 120672692, 120706090.
15) 5-Dehydroavenasterol <=> Isofucosterol (R07487, EC 1.3.1.21). Catalysed by 7-dehydrocholesterol reductase: 120655686, 120700873.
16) Isofucosterol <=> beta-Sitosterol. Isofucosterol + NADPH + H+ <=> beta-Sitosterol + NADP+ (R07488, EC 1.3.1.-). Catalysed by Delta24-sterol reductase: 120650728, 120650753, 120657707, 120657708, 120668926, 120704572.
17) From the product of step 9: 24-Methylenelophenol <=> 3beta-Hydroxyergosta-7,24(24(1))-dien-4alpha-carboxylate. 24-Methylenelophenol + 6 Ferrocytochrome b5 + 3 Oxygen + 6 H+ <=> 3beta-Hydroxyergosta-7,24(24(1))-dien-4alpha-carboxylate + 6 Ferricytochrome b5 + 4 H2O (R12378, EC 1.14.18.11). Catalysed by plant 4alpha-monomethylsterol monooxygenase: 120645322, 120673040, 120685455, 120707392.
18) 3beta-Hydroxyergosta-7,24(24(1))-dien-4alpha-carboxylate <=> Episterone. 3beta-Hydroxyergosta-7,24(24(1))-dien-4alpha-carboxylate + NAD+ <=> Episterone + NADH + CO2 + H+ (R12375, EC 1.1.1.418). Catalysed by plant 3beta-hydroxysteroid-4alpha-carboxylate 3-dehydrogenase: 120652105, 120652106, 120661244, 120684071, 120690955.
19) Episterone <=> Episterol. Reaction R12400. No gene is listed for this step.
20) Episterol <=> 5-Dehydroepisterol. Episterol + 2 Ferrocytochrome b5 + Oxygen + 2 H+ <=> 5-Dehydroepisterol + 2 Ferricytochrome b5 + 2 H2O (R07491, EC 1.14.19.20). Catalysed by Delta7-sterol 5-desaturase: 120672692, 120706090.
21) 5-Dehydroepisterol <=> 24-Methylenecholesterol (R07492, EC 1.3.1.21). Catalysed by 7-dehydrocholesterol reductase: 120655686, 120700873.
22) 24-Methylenecholesterol <=> Campesterol. 24-Methylenecholesterol + NADPH + H+ <=> Campesterol + NADP+ (R07493, EC 1.3.1.-). Catalysed by Delta24-sterol reductase: 120650728, 120650753, 120657707, 120657708, 120668926, 120704572.

Reaction sequence 4 (genes listed for only part of it)
1) (9Z,12Z,15Z)-Octadecatrienoic acid <=> 13(S)-HPOT. (9Z,12Z,15Z)-Octadecatrienoic acid + Oxygen <=> 13(S)-HPOT (R07869, EC 1.13.11.12). Catalysed by lipoxygenase: 120640728, 120641145, 120647117, 120648869, 120654961, 120666195, 120679282, 120682362, 120689760, 120698837, 120699265, 120712798.
2) 13(S)-HPOT <=> (9Z,15Z)-(13S)-12,13-Epoxyoctadeca-9,11,15-trienoic acid. 13(S)-HPOT <=> (9Z,15Z)-(13S)-12,13-Epoxyoctadeca-9,11,15-trienoic acid + H2O (R07863, EC 4.2.1.92). Catalysed by hydroperoxide dehydratase: 120646795, 120649646, 120689341, 120689977.
3) (9Z,15Z)-(13S)-12,13-Epoxyoctadeca-9,11,15-trienoic acid <=> (9S,13S,15Z)-12-Oxophyto-10,15-dienoate (R03402, EC 5.3.99.6). Catalysed by allene oxide cyclase: 120651985, 120690841.
4) (9S,13S,15Z)-12-Oxophyto-10,15-dienoate <=> (9S,13S,15Z)-12-Oxo-10,11-dihydrophyto-15-enoate. (9S,13S,15Z)-12-Oxo-10,11-dihydrophyto-15-enoate + NADP+ <=> (9S,13S,15Z)-12-Oxophyto-10,15-dienoate + NADPH + H+ (R03401, EC 1.3.1.42). Catalysed by 12-oxophytodienoic acid reductase: 120641097, 120641100, 120641101, 120656094, 120658130, 120667106, 120671138, 120676394, 120678946, 120681149, 120681516, 120681517, 120685227, 120685993, 120686754, 120697155, 120703174, 120703176, 120703177, 120705067, 120706935, 120712556.
5) (9S,13S,15Z)-12-Oxo-10,11-dihydrophyto-15-enoate <=> OPC8-CoA. ATP + (9S,13S,15Z)-12-Oxo-10,11-dihydrophyto-15-enoate + CoA <=> AMP + Diphosphate + OPC8-CoA (R07887, EC 6.2.1.-). Catalysed by OPC-8:0 CoA ligase 1: 120647413, 120670057, 120688632.
6) OPC8-CoA <=> trans-2-Enoyl-OPC8-CoA. OPC8-CoA + FAD <=> trans-2-Enoyl-OPC8-CoA + FADH2 (R07888, EC 1.3.3.6). Catalysed by acyl-CoA oxidase: 120667303, 120667306, 120669843, 120675654, 120684567, 120697535, 120702698, 120703671, 120703685, 120704807, 120705913.
7) trans-2-Enoyl-OPC8-CoA => 3-Oxo-OPC8-CoA. 3-Hydroxy-OPC8-CoA <=> trans-2-Enoyl-OPC8-CoA + H2O (R07889, EC 4.2.1.17). Catalysed by enoyl-CoA hydratase/3-hydroxyacyl-CoA dehydrogenase: 120655368, 120665743, 120672320, 120697632, 120698970, 120706866. Alternatively: 3-Hydroxy-OPC8-CoA + NAD+ <=> 3-Oxo-OPC8-CoA + NADH + H+ (R07890, EC 1.1.1.211, 1.1.1.35). Catalysed by enoyl-CoA hydratase/3-hydroxyacyl-CoA dehydrogenase: 120655368, 120665743, 120672320, 120697632, 120698970, 120706866.
8) 3-Oxo-OPC8-CoA <=> OPC6-CoA. OPC6-CoA + Acetyl-CoA <=> CoA + 3-Oxo-OPC8-CoA (R07891, EC 2.3.1.16). Catalysed by acetyl-CoA acyltransferase 1: 120646600, 120650871, 120657619, 120691124.
9) OPC6-CoA <=> trans-2-Enoyl-OPC6-CoA. OPC6-CoA + FAD <=> trans-2-Enoyl-OPC6-CoA + FADH2 (R07892, EC 1.3.3.6). Catalysed by acyl-CoA oxidase: 120667303, 120667306, 120669843, 120675654, 120684567, 120697535, 120702698, 120703671, 120703685, 120704807, 120705913.
10) trans-2-Enoyl-OPC6-CoA => 3-Oxo-OPC6-CoA. 3-Hydroxy-OPC6-CoA <=> trans-2-Enoyl-OPC6-CoA + H2O (R07893, EC 4.2.1.17). Catalysed by enoyl-CoA hydratase/3-hydroxyacyl-CoA dehydrogenase: 120655368, 120665743, 120672320, 120697632, 120698970, 120706866. Alternatively: 3-Hydroxy-OPC6-CoA + NAD+ <=> 3-Oxo-OPC6-CoA + NADH + H+ (R07894, EC 1.1.1.211, 1.1.1.35). Catalysed by enoyl-CoA hydratase/3-hydroxyacyl-CoA dehydrogenase: 120655368, 120665743, 120672320, 120697632, 120698970, 120706866.
11) 3-Oxo-OPC6-CoA <=> OPC4-CoA. OPC4-CoA + Acetyl-CoA <=> CoA + 3-Oxo-OPC6-CoA (R07895, EC 2.3.1.16). Catalysed by acetyl-CoA acyltransferase 1: 120646600, 120650871, 120657619, 120691124.
12) OPC4-CoA <=> trans-2-Enoyl-OPC4-CoA. OPC4-CoA + FAD <=> trans-2-Enoyl-OPC4-CoA + FADH2 (R07896, EC 1.3.3.6). Catalysed by acyl-CoA oxidase: 120667303, 120667306, 120669843, 120675654, 120684567, 120697535, 120702698, 120703671, 120703685, 120704807, 120705913.
13) trans-2-Enoyl-OPC4-CoA => 3-Oxo-OPC4-CoA. 3-Hydroxy-OPC4-CoA <=> trans-2-Enoyl-OPC4-CoA + H2O (R07897, EC 4.2.1.17). Catalysed by enoyl-CoA hydratase/3-hydroxyacyl-CoA dehydrogenase: 120655368, 120665743, 120672320, 120697632, 120698970, 120706866. Alternatively: 3-Hydroxy-OPC4-CoA + NAD+ <=> 3-Oxo-OPC4-CoA + NADH + H+ (R07898, EC 1.1.1.211, 1.1.1.35). Catalysed by enoyl-CoA hydratase/3-hydroxyacyl-CoA dehydrogenase: 120655368, 120665743, 120672320, 120697632, 120698970, 120706866.
14) 3-Oxo-OPC4-CoA <=> (+)-7-Isojasmonic acid CoA. (+)-7-Isojasmonic acid CoA + Acetyl-CoA <=> CoA + 3-Oxo-OPC4-CoA (R07899, EC 2.3.1.16). Catalysed by acetyl-CoA acyltransferase 1: 120646600, 120650871, 120657619, 120691124.
15) (+)-7-Isojasmonic acid CoA <=> (+)-7-Isojasmonic acid. Reaction R07902. No gene is listed for this step.

Reaction sequence 5
1) Dolichyl phosphate <=> N-Acetyl-D-glucosaminyldiphosphodolichol. UDP-N-acetyl-alpha-D-glucosamine + Dolichyl phosphate <=> UMP + N-Acetyl-D-glucosaminyldiphosphodolichol (R05969, EC 2.7.8.15). Catalysed by UDP-N-acetylglucosamine--dolichyl-phosphate N-acetylglucosaminephosphotransferase: 120662089, 120694760.
2) N-Acetyl-D-glucosaminyldiphosphodolichol <=> N,N'-Chitobiosyldiphosphodolichol. UDP-N-acetyl-D-glucosamine + N-Acetyl-D-glucosaminyldiphosphodolichol <=> UDP + N,N'-Chitobiosyldiphosphodolichol (R05970, EC 2.4.1.141). Catalysed by beta-1,4-N-acetylglucosaminyltransferase: 120640489, 120655695, 120682570, 120701245; beta-1,4-N-acetylglucosaminyltransferase: 120656326, 120656869, 120713334, 120713826.
3) N,N'-Chitobiosyldiphosphodolichol <=> (GlcNAc)2 (Man)1 (PP-Dol)1. GDP-D-mannose + N,N'-Chitobiosyldiphosphodolichol <=> GDP + G00003 (R05972, EC 2.4.1.142). Catalysed by beta-1,4-mannosyltransferase: 120647110, 120689864.
4) (GlcNAc)2 (Man)1 (PP-Dol)1 <=> (GlcNAc)2 (Man)2 (PP-Dol)1. GDP-D-mannose + G00003 <=> GDP + G00004 (R05973, EC 2.4.1.132). Catalysed by alpha-1,3/alpha-1,6-mannosyltransferase: 120641602, 120682782, 120706159.
5) (GlcNAc)2 (Man)2 (PP-Dol)1 <=> (GlcNAc)2 (Man)3 (PP-Dol)1. GDP-D-mannose + G00004 <=> GDP + G00005 (R06238, EC 2.4.1.257). Catalysed by alpha-1,3/alpha-1,6-mannosyltransferase: 120641602, 120682782, 120706159.
6) (GlcNAc)2 (Man)3 (PP-Dol)1 <=> (GlcNAc)2 (Man)4 (PP-Dol)1. G00005 + GDP-D-mannose <=> G10526 + GDP (R06127, EC 2.4.1.131). Catalysed by alpha-1,2-mannosyltransferase: 120666705, 120699929.

Name of this pathway: Metabolic pathways - Panicum virgatum (switchgrass)
KEGG pathway pvir01100
Class: Pathway map
